SRR9219813.asm1 (Gibbons-Lab/2021_microbiome_course_data): Pentose phosphate pathway
Organism: an organism or community that the file does not name
13 reactions and 18 genes.
The model file names no subsystems; reactions are grouped by the subsystem or pathway that their identifiers have in BiGG, VMH, KEGG or MetaCyc, so a group may be only a fragment of its pathway.

- 2-Dehydro-3-deoxy-D-gluconate 6-phosphate => Glyceraldehyde 3-phosphate + Pyruvate in the cytosol. 2-dehydro-3-deoxy-phosphogluconate aldolase (EC 4.1.2.14, 4.1.2.55), no gene assigned.
- Alpha-D-Ribose 5-phosphate + D-Xylulose 5-phosphate <=> Glyceraldehyde 3-phosphate + Sedoheptulose 7-phosphate in the cytosol. Transketolase (EC 2.2.1.1), encoded by k141_1_216 or k141_1_217 or k141_51_45.
- D-Erythrose 4-phosphate + D-Xylulose 5-phosphate <=> D-Fructose 6-phosphate + Glyceraldehyde 3-phosphate in the cytosol. Transketolase (EC 2.2.1.1), encoded by k141_1_216 or k141_1_217 or k141_51_45.
- ATP + Sedoheptulose 7-phosphate => ADP + H+ + Sedoheptulose 1,7-bisphosphate in the cytosol. Phosphofructokinase (s7p) (EC 2.7.1.11), encoded by k141_37_27.
- Sedoheptulose 1,7-bisphosphate <=> Dihydroxyacetone phosphate + D-Erythrose 4-phosphate in the cytosol. Sedoheptulose 1,7-bisphosphate D-glyceraldehyde-3-phosphate-lyase (EC 4.1.2.13), encoded by k141_21_82 or k141_49_153 or k141_49_160.
- D-Glucose 6-phosphate + NADP+ <=> 6-phospho-D-glucono-1,5-lactone + H+ + NADPH in the cytosol. Glucose 6-phosphate dehydrogenase (EC 1.1.1.363, 1.1.1.49), encoded by k141_40_62.
- 6-phospho-D-glucono-1,5-lactone + H2O => 6-Phospho-D-gluconate + H+ in the cytosol. 6-phosphogluconolactonase (EC 3.1.1.31), encoded by k141_40_62 or k141_47_77 or k141_85_21.
- 6-Phospho-D-gluconate + NADP+ => CO2 + NADPH + D-Ribulose 5-phosphate in the cytosol. Phosphogluconate dehydrogenase (EC 1.1.1.351, 1.1.1.44), encoded by k141_37_32.
- D-Ribulose 5-phosphate <=> D-Xylulose 5-phosphate in the cytosol. Ribulose 5-phosphate 3-epimerase (EC 5.1.3.1), encoded by k141_16_22 or k141_47_30.
- Alpha-D-Ribose 5-phosphate <=> D-Ribulose 5-phosphate in the cytosol. Ribose-5-phosphate isomerase (EC 5.3.1.6), encoded by k141_1_210 or k141_1_211 or k141_21_70 or (k141_1_210 and k141_1_211).
- D-Glucose 6-phosphate <=> Beta D glucose 6 phosphate in the cytosol. Glucose 6 phosphate isomerase (EC 5.1.3.15, 5.3.1.9), encoded by k141_1_166.
- Beta D glucose 6 phosphate + NADP+ => 6-phospho-D-glucono-1,5-lactone + H+ + NADPH in the cytosol. Beta-D-Glucose-6-phosphate NADP+ 1-oxoreductase (EC 1.1.1.363, 1.1.1.49), encoded by k141_40_62.
- 2-deoxy-alpha-D-ribose 1-phosphate => 2-Deoxy-D-ribose 5-phosphate + 2 H+ in the cytosol. PPM2_2, encoded by k141_21_65.